Pathway: Carbon fixation in photosynthetic organisms - Mycolicibacterium smegmatis INHR2
KEGG pathway msh00710
Organism: Mycolicibacterium smegmatis INHR2 (Prokaryotes > Bacteria > Actinomycetota > Mycolicibacterium)
Genes are placed on KEGG's reference pathway by orthology. The organism may not use every step.
Class: Metabolism > Energy metabolism

Reductive pentose phosphate cycle (Calvin cycle) (module M00165, partly present)
Step 1: CO2 + D-Ribulose 1,5-bisphosphate => 3-Phospho-D-glycerate. Reaction R00024. No gene is listed for this step.
Step 2: 3-Phospho-D-glycerate => 3-Phospho-D-glyceroyl phosphate. ATP + 3-Phospho-D-glycerate <=> ADP + 3-Phospho-D-glyceroyl phosphate (R01512, EC 2.7.2.3). Catalysed by phosphoglycerate kinase: pgk (LI98_15360).
Step 3: 3-Phospho-D-glyceroyl phosphate => D-Glyceraldehyde 3-phosphate. D-Glyceraldehyde 3-phosphate + Orthophosphate + NAD+ <=> 3-Phospho-D-glyceroyl phosphate + NADH + H+ (R01061, EC 1.2.1.12). Catalysed by glyceraldehyde 3-phosphate dehydrogenase (phosphorylating): LI98_15355.
Step 4: D-Glyceraldehyde 3-phosphate <=> Glycerone phosphate (R01015, EC 5.3.1.1). Catalysed by triosephosphate isomerase (TIM): LI98_15365.
Step 5: D-Glyceraldehyde 3-phosphate + Glycerone phosphate => D-Fructose 1,6-bisphosphate. D-Fructose 1,6-bisphosphate <=> Glycerone phosphate + D-Glyceraldehyde 3-phosphate (R01068, EC 4.1.2.13). Catalysed by fructose-bisphosphate aldolase, class I: LI98_17460; fructose-bisphosphate aldolase, class II: LI98_03735, LI98_06855.
Step 6: D-Fructose 1,6-bisphosphate => D-Fructose 6-phosphate. D-Fructose 1,6-bisphosphate + H2O <=> D-Fructose 6-phosphate + Orthophosphate (R00762, EC 3.1.3.11). Catalysed by fructose-1,6-bisphosphatase II: LI98_25920.
Step 7: D-Fructose 6-phosphate + D-Glyceraldehyde 3-phosphate <=> D-Erythrose 4-phosphate + D-Xylulose 5-phosphate (R01067, EC 2.2.1.1). Catalysed by transketolase: LI98_21970, LI98_15445, LI98_10785, LI98_10790.
Step 8: D-Erythrose 4-phosphate + Glycerone phosphate => Sedoheptulose 1,7-bisphosphate. Sedoheptulose 1,7-bisphosphate <=> Glycerone phosphate + D-Erythrose 4-phosphate (R01829, EC 4.1.2.13). Catalysed by fructose-bisphosphate aldolase, class I: LI98_17460; fructose-bisphosphate aldolase, class II: LI98_03735, LI98_06855.
Step 9: From the product of step 7: D-Erythrose 4-phosphate + D-Fructose 6-phosphate => Sedoheptulose 7-phosphate + D-Glyceraldehyde 3-phosphate. Sedoheptulose 7-phosphate + D-Glyceraldehyde 3-phosphate <=> D-Erythrose 4-phosphate + D-Fructose 6-phosphate (R08575, EC 2.2.1.2). Catalysed by transaldolase: LI98_15440, LI98_21865.
Step 10: From the product of step 8: Sedoheptulose 1,7-bisphosphate => Sedoheptulose 7-phosphate. Reaction R01845. No gene is listed for this step.
Step 11: Sedoheptulose 7-phosphate + D-Glyceraldehyde 3-phosphate <=> D-Ribose 5-phosphate + D-Xylulose 5-phosphate (R01641, EC 2.2.1.1). Catalysed by transketolase: LI98_21970, LI98_15445, LI98_10785, LI98_10790.
Step 12: D-Ribose 5-phosphate <=> D-Ribulose 5-phosphate (R01056, EC 5.3.1.6). Catalysed by ribose 5-phosphate isomerase B: LI98_23170, LI98_33545, LI98_16275.
Step 13: From the product of step 11: D-Xylulose 5-phosphate => D-Ribulose 5-phosphate. D-Ribulose 5-phosphate <=> D-Xylulose 5-phosphate (R01529, EC 5.1.3.1). Catalysed by ribulose-phosphate 3-epimerase: LI98_15265.
Step 14: D-Ribulose 5-phosphate => D-Ribulose 1,5-bisphosphate. Reaction R01523. No gene is listed for this step.

Further reactions
  Phosphoenolpyruvate => Oxaloacetate. Orthophosphate + Oxaloacetate <=> H2O + Phosphoenolpyruvate + CO2 (R00345, EC 4.1.1.31). Catalysed by phosphoenolpyruvate carboxylase: LI98_15415.
